Exchange and demand reactions in an organism or community that the file does not name
Subsystem of bin49.mdl (vicru93/Community-scale-metabolic-modelling-in-AD), a genome-scale metabolic model of an organism or community that the file does not name. It holds 61 reactions.

Boundary reactions, extracellular space, both ways: O2; CO2; Mn2+; Formate; S-Adenosyl-L-methionine; Acetate; Pb; K+; Enterobactin; H2S; AMP; Na+; Acetaldehyde; NH3; GSH; Calomide; Zn2+; H+; L-Arginine; Ornithine; Ala-Ala; Galactose; Methanol; L-Tryptophan; Tetrathionate; Riboflavin; Hg2+; Cys-Gly; CoA; 5-Aminolevulinate; Folate; PPi; Vitamin B12; Fe-enterochlin; Co2+; Pyruvate; H2; Vitamin B12r; Fe2+; D-Lactate; 5-Methylthio-D-ribose; D-Glucose; Cbl; MTTL; fe3; Sulfite; Sulfate; Cu2+; GMP; H2S2O3; 2-Oxoglutarate; Mg; Oxalate; Ca2+; Thiamin; Phosphate; Cl-; Cd2+; H2O.
Boundary reactions, cytosol, leaves the system: Biomass; glycogen(n-1).